2-Oxocarboxylic acid metabolism - Butyricimonas faecalis
KEGG pathway buy01210
Organism: Butyricimonas faecalis (Prokaryotes > Bacteria > Bacteroidota > Butyricimonas)
The steps and any description are KEGG's general ones. This genome's genes are matched to them by orthology.
Class: Pathway map

[Pyruvate oxidation, pyruvate => acetyl-CoA (module M00307, complete in this genome)]
(1) Pyruvate + Thiamin diphosphate => 2-(alpha-Hydroxyethyl)thiamine diphosphate. Reaction R00014. No gene is listed for this step.
(2) 2-(alpha-Hydroxyethyl)thiamine diphosphate + Enzyme N6-(lipoyl)lysine => [Dihydrolipoyllysine-residue acetyltransferase] S-acetyldihydrolipoyllysine + Thiamin diphosphate. Reaction R03270. No gene is listed for this step.
(3) [Dihydrolipoyllysine-residue acetyltransferase] S-acetyldihydrolipoyllysine => Acetyl-CoA + Enzyme N6-(dihydrolipoyl)lysine. Reaction R02569. No gene is listed for this step.
  Alternative to steps 1-3: Pyruvate => Acetyl-CoA. Pyruvate + CoA + NAD+ <=> Acetyl-CoA + CO2 + NADH + H+ (R00209, EC 1.2.1.104). Catalysed by dihydrolipoyl dehydrogenase: lpdA (D8S85_18150). Alternatively: 2 Reduced ferredoxin + Acetyl-CoA + CO2 + 2 H+ <=> 2 Oxidized ferredoxin + Pyruvate + CoA (R01196, EC 1.2.7.1, 1.2.7.11). Catalysed by 2-oxoglutarate/2-oxoacid ferredoxin oxidoreductase subunit alpha: vorB (D8S85_09180), D8S85_09715; 2-oxoglutarate/2-oxoacid ferredoxin oxidoreductase subunit beta: D8S85_09185, D8S85_09710; pyruvate-ferredoxin/flavodoxin oxidoreductase: nifJ (D8S85_08290). Alternatively: Pyruvate + CoA + Oxidized flavodoxin <=> Acetyl-CoA + CO2 + Reduced flavodoxin (R10866, EC 1.2.8.1). Catalysed by pyruvate-ferredoxin/flavodoxin oxidoreductase: nifJ.
(4) Enzyme N6-(dihydrolipoyl)lysine => Enzyme N6-(lipoyl)lysine. Enzyme N6-(dihydrolipoyl)lysine + NAD+ <=> Enzyme N6-(lipoyl)lysine + NADH + H+ (R07618, EC 1.8.1.4). Catalysed by dihydrolipoyl dehydrogenase: lpdA.

[Ornithine biosynthesis, glutamate => ornithine (module M00028, partly present)]
(1) L-Glutamate => N-Acetyl-L-glutamate. Reaction R00259. No gene is listed for this step.
(2) N-Acetyl-L-glutamate => N-Acetyl-L-glutamate 5-phosphate. ATP + N-Acetyl-L-glutamate <=> ADP + N-Acetyl-L-glutamate 5-phosphate (R02649, EC 2.7.2.8). Catalysed by acetylglutamate kinase: argB (D8S85_11905).
(3) N-Acetyl-L-glutamate 5-phosphate => N-Acetyl-L-glutamate 5-semialdehyde. N-Acetyl-L-glutamate 5-semialdehyde + Orthophosphate + NADP+ <=> N-Acetyl-L-glutamate 5-phosphate + NADPH + H+ (R03443, EC 1.2.1.38). Catalysed by N-acetyl-gamma-glutamyl-phosphate reductase: D8S85_11915.
(4) N-Acetyl-L-glutamate 5-semialdehyde => N-Acetylornithine. N-Acetylornithine + 2-Oxoglutarate <=> N-Acetyl-L-glutamate 5-semialdehyde + L-Glutamate (R02283, EC 2.6.1.11). Catalysed by acetylornithine/N-succinyldiaminopimelate aminotransferase: D8S85_11910.
(5) N-Acetylornithine => L-Ornithine. N-Acetylornithine + H2O <=> Acetate + L-Ornithine (R00669, EC 3.5.1.16). Catalysed by acetylornithine deacetylase: D8S85_11900.

[Further reactions]
  3-Methyl-2-oxobutanoic acid <=> L-Valine. L-Valine + 2-Oxoglutarate <=> 3-Methyl-2-oxobutanoic acid + L-Glutamate (R01214, EC 2.6.1.42). Catalysed by branched-chain amino acid aminotransferase: D8S85_02170.
  (S)-3-Methyl-2-oxopentanoic acid <=> L-Isoleucine. L-Isoleucine + 2-Oxoglutarate <=> (S)-3-Methyl-2-oxopentanoic acid + L-Glutamate (R02199, EC 2.6.1.42). Catalysed by branched-chain amino acid aminotransferase: D8S85_02170.
  (R)-2-Methylmalate => 2-Methylmaleate. (R)-2-Methylmalate <=> 2-Methylmaleate + H2O (R03896, EC 4.2.1.35). Catalysed by 3-isopropylmalate/(R)-2-methylmalate dehydratase large subunit: D8S85_02665.
  2-Methylmaleate => D-erythro-3-Methylmalate. 2-Methylmaleate + H2O <=> D-erythro-3-Methylmalate (R03898, EC 4.2.1.35). Catalysed by 3-isopropylmalate/(R)-2-methylmalate dehydratase large subunit: D8S85_02665.
  alpha-Isopropylmalate => 2-Isopropylmaleate. alpha-Isopropylmalate <=> 2-Isopropylmaleate + H2O (R03968, EC 4.2.1.33). Catalysed by 3-isopropylmalate/(R)-2-methylmalate dehydratase large subunit: D8S85_02665.
  2-Isopropylmaleate => (2R,3S)-3-Isopropylmalate. (2R,3S)-3-Isopropylmalate <=> 2-Isopropylmaleate + H2O (R04001, EC 4.2.1.33). Catalysed by 3-isopropylmalate/(R)-2-methylmalate dehydratase large subunit: D8S85_02665.
  L-Aspartate => 4-Phospho-L-aspartate. ATP + L-Aspartate <=> ADP + 4-Phospho-L-aspartate (R00480, EC 2.7.2.4). Catalysed by aspartate kinase: D8S85_14540, D8S85_18465.
  4-Phospho-L-aspartate => L-Aspartate 4-semialdehyde. L-Aspartate 4-semialdehyde + Orthophosphate + NADP+ <=> 4-Phospho-L-aspartate + NADPH + H+ (R02291, EC 1.2.1.11). Catalysed by aspartate-semialdehyde dehydrogenase: D8S85_10945.
  Links 2-Oxoglutarate + L-Phenylalanine and L-Glutamate + Phenylpyruvate. L-Phenylalanine + 2-Oxoglutarate <=> Phenylpyruvate + L-Glutamate (R00694, EC 2.6.1.1). Catalysed by aspartate aminotransferase: D8S85_09290, D8S85_13340.
  Links 2-Oxoglutarate + L-Tyrosine and L-Glutamate + 3-(4-Hydroxyphenyl)pyruvate. L-Tyrosine + 2-Oxoglutarate <=> 3-(4-Hydroxyphenyl)pyruvate + L-Glutamate (R00734, EC 2.6.1.1). Catalysed by aspartate aminotransferase: D8S85_09290, D8S85_13340.
  2-Oxoglutarate => Succinyl-CoA. 2 Reduced ferredoxin + Succinyl-CoA + CO2 + 2 H+ <=> 2 Oxidized ferredoxin + 2-Oxoglutarate + CoA (R01197, EC 1.2.7.11, 1.2.7.3). Catalysed by 2-oxoglutarate/2-oxoacid ferredoxin oxidoreductase subunit alpha: vorB, D8S85_09715; 2-oxoglutarate/2-oxoacid ferredoxin oxidoreductase subunit beta: D8S85_09185, D8S85_09710; 2-oxoglutarate ferredoxin oxidoreductase subunit delta: D8S85_09175; 2-oxoglutarate ferredoxin oxidoreductase subunit gamma: D8S85_09190.
  2-Oxoglutarate => Succinyl-CoA. 2-Oxoglutarate + CoA + NAD+ <=> Succinyl-CoA + CO2 + NADH + H+ (R08549, EC 1.2.1.105). Catalysed by dihydrolipoyl dehydrogenase: lpdA.
  2-Oxoadipate => Glutaryl-CoA. 2-Oxoadipate + CoA + NAD+ <=> Glutaryl-CoA + CO2 + NADH + H+ (R01933, EC 1.2.1.-). Catalysed by dihydrolipoyl dehydrogenase: lpdA.
  2-Oxoadipate <=> L-2-Aminoadipate. L-2-Aminoadipate + 2-Oxoglutarate <=> 2-Oxoadipate + L-Glutamate (R01939, EC 2.6.1.39). Catalysed by 2-aminoadipate transaminase: D8S85_13545.
  3-Methyl-2-oxobutanoic acid => 2-Methylpropanoyl-CoA. 3-Methyl-2-oxobutanoic acid + CoA + NAD+ <=> 2-Methylpropanoyl-CoA + CO2 + NADH + H+ (R01210, EC 1.2.1.25). Catalysed by dihydrolipoyl dehydrogenase: lpdA.
  2-Oxobutanoate <=> (S)-2-Aminobutanoate. (S)-2-Aminobutanoate + 2-Oxoglutarate <=> 2-Oxobutanoate + L-Glutamate (R10991, EC 2.6.1.42). Catalysed by branched-chain amino acid aminotransferase: D8S85_02170.
  (S)-3-Methyl-2-oxopentanoic acid => (S)-2-Methylbutanoyl-CoA. (S)-3-Methyl-2-oxopentanoic acid + CoA + NAD+ <=> (S)-2-Methylbutanoyl-CoA + CO2 + NADH + H+ (R03171, EC 1.2.1.25). Catalysed by dihydrolipoyl dehydrogenase: lpdA.
  Oxaloacetate <=> L-Aspartate. L-Aspartate + 2-Oxoglutarate <=> Oxaloacetate + L-Glutamate (R00355, EC 2.6.1.1). Catalysed by aspartate aminotransferase: D8S85_09290, D8S85_13340.
  alpha-Isopropylmalate => (2R,3S)-3-Isopropylmalate. (2R,3S)-3-Isopropylmalate <=> alpha-Isopropylmalate (R10170, EC 4.2.1.33). Catalysed by 3-isopropylmalate/(R)-2-methylmalate dehydratase large subunit: D8S85_02665.
  4-Methyl-2-oxopentanoate <=> L-Leucine. L-Leucine + 2-Oxoglutarate <=> 4-Methyl-2-oxopentanoate + L-Glutamate (R01090, EC 2.6.1.42). Catalysed by branched-chain amino acid aminotransferase: D8S85_02170.
  4-Methyl-2-oxopentanoate => 3-Methylbutanoyl-CoA. 4-Methyl-2-oxopentanoate + CoA + NAD+ <=> 3-Methylbutanoyl-CoA + CO2 + NADH + H+ (R01651, EC 1.2.1.25). Catalysed by dihydrolipoyl dehydrogenase: lpdA.
  L-Alanine <=> Pyruvate. L-Alanine + Glyoxylate <=> Pyruvate + Glycine (R00369, EC 2.6.1.-). Catalysed by 2-aminoadipate transaminase: D8S85_13545.
  2-(2'-Methylthio)ethylmalic acid <=> 3-(2'-Methylthio)ethylmalic acid (R08620, EC 4.2.1.170). Catalysed by 3-isopropylmalate/(R)-2-methylmalate dehydratase large subunit: D8S85_02665.
  Links 2-Oxo-5-methylthiopentanoic acid and Homomethionine. 2-Oxo-5-methylthiopentanoic acid + L-Amino acid <=> Homomethionine + 2-Oxo acid (R08622, EC 2.6.1.-). Catalysed by branched-chain amino acid aminotransferase: D8S85_02170.
  2-(3'-Methylthio)propylmalic acid <=> 3-(3'-Methylthio)propylmalic acid (R08624, EC 4.2.1.170). Catalysed by 3-isopropylmalate/(R)-2-methylmalate dehydratase large subunit: D8S85_02665.
  Links 2-Oxo-6-methylthiohexanoic acid and Dihomomethionine. 2-Oxo-6-methylthiohexanoic acid + L-Amino acid <=> Dihomomethionine + 2-Oxo acid (R08626, EC 2.6.1.-). Catalysed by branched-chain amino acid aminotransferase: D8S85_02170.
  2-(4'-Methylthio)butylmalic acid <=> 3-(4'-Methylthio)butylmalic acid (R08628, EC 4.2.1.170). Catalysed by 3-isopropylmalate/(R)-2-methylmalate dehydratase large subunit: D8S85_02665.
  2-(5'-Methylthio)pentylmalic acid <=> 3-(5'-Methylthio)pentylmalic acid (R08634, EC 4.2.1.170). Catalysed by 3-isopropylmalate/(R)-2-methylmalate dehydratase large subunit: D8S85_02665.
  2-(6'-Methylthio)hexylmalic acid <=> 3-(6'-Methylthio)hexylmalic acid (R08641, EC 4.2.1.170). Catalysed by 3-isopropylmalate/(R)-2-methylmalate dehydratase large subunit: D8S85_02665.
  2-(7'-Methylthio)heptylmalic acid <=> 3-(7'-Methylthio)heptylmalic acid (R08645, EC 4.2.1.170). Catalysed by 3-isopropylmalate/(R)-2-methylmalate dehydratase large subunit: D8S85_02665.

[Modules complete in this genome]
  Pyruvate oxidation, pyruvate => acetyl-CoA (M00307)
